# Protein processing in endoplasmic reticulum - Cardinium endosymbiont of Oedothorax gibbosus
KEGG pathway ceng04141
Organism: Cardinium endosymbiont of Oedothorax gibbosus (Prokaryotes > Bacteria > Bacteroidota > Cardinium)
Projected from a reference pathway through KEGG orthologs, so not all of it need apply to this organism.
Only part of this genome's gene assignments is listed here.
Class: Genetic Information Processing > Folding, sorting and degradation

## Genes
  htpG (CAOE_0966): molecular chaperone HtpG [K04079]
